A KEGG organism pathway
Organism: Planococcus halocryophilus (Prokaryotes > Bacteria > Bacilli > Planococcus) (part 1 of 2)
The steps and any description are KEGG's general ones. This genome's genes are matched to them by orthology.

## Reaction sequence 1
Step 1: Pyruvate <=> (S)-2-Acetolactate. (S)-2-Acetolactate + CO2 <=> 2 Pyruvate (R00226, EC 2.2.1.6). Catalysed by acetolactate synthase I/II/III large subunit: BBI08_13115; acetolactate synthase I/III small subunit: BBI08_13120.
Step 2: (S)-2-Acetolactate <=> 3-Hydroxy-3-methyl-2-oxobutanoic acid (R05071, EC 1.1.1.86). Catalysed by ketol-acid reductoisomerase: BBI08_13125.
Step 3: 3-Hydroxy-3-methyl-2-oxobutanoic acid <=> (R)-2,3-Dihydroxy-3-methylbutanoate. (R)-2,3-Dihydroxy-3-methylbutanoate + NADP+ <=> 3-Hydroxy-3-methyl-2-oxobutanoic acid + NADPH + H+ (R04440, EC 1.1.1.86). Catalysed by ketol-acid reductoisomerase: BBI08_13125.
* Alternative to steps 2-3: (S)-2-Acetolactate => (R)-2,3-Dihydroxy-3-methylbutanoate. (R)-2,3-Dihydroxy-3-methylbutanoate + NADP+ <=> (S)-2-Acetolactate + NADPH + H+ (R04439, EC 1.1.1.86). Catalysed by ketol-acid reductoisomerase: BBI08_13125.
Step 4: (R)-2,3-Dihydroxy-3-methylbutanoate <=> 3-Methyl-2-oxobutanoic acid. (R)-2,3-Dihydroxy-3-methylbutanoate <=> 3-Methyl-2-oxobutanoic acid + H2O (R04441, EC 4.2.1.9). Catalysed by dihydroxy-acid dehydratase: BBI08_12050, BBI08_16715.
Step 5: 3-Methyl-2-oxobutanoic acid <=> L-Valine. L-Valine + 2-Oxoglutarate <=> 3-Methyl-2-oxobutanoic acid + L-Glutamate (R01214, EC 2.6.1.42). Catalysed by branched-chain amino acid aminotransferase: BBI08_11965, BBI08_13110.
Step 6: New starting compound: 2-Oxobutanoate <=> (S)-2-Aceto-2-hydroxybutanoate. Pyruvate + 2-Oxobutanoate <=> (S)-2-Aceto-2-hydroxybutanoate + CO2 (R08648, EC 2.2.1.6). Catalysed by acetolactate synthase I/II/III large subunit: BBI08_13115; acetolactate synthase I/III small subunit: BBI08_13120.
Step 7: (S)-2-Aceto-2-hydroxybutanoate <=> (R)-3-Hydroxy-3-methyl-2-oxopentanoate (R05069, EC 1.1.1.86). Catalysed by ketol-acid reductoisomerase: BBI08_13125.
Step 8: (R)-3-Hydroxy-3-methyl-2-oxopentanoate <=> (R)-2,3-Dihydroxy-3-methylpentanoate. (R)-2,3-Dihydroxy-3-methylpentanoate + NADP+ <=> (R)-3-Hydroxy-3-methyl-2-oxopentanoate + NADPH + H+ (R05068, EC 1.1.1.86). Catalysed by ketol-acid reductoisomerase: BBI08_13125.
Step 9: (R)-2,3-Dihydroxy-3-methylpentanoate <=> (S)-3-Methyl-2-oxopentanoic acid. (R)-2,3-Dihydroxy-3-methylpentanoate <=> (S)-3-Methyl-2-oxopentanoic acid + H2O (R05070, EC 4.2.1.9). Catalysed by dihydroxy-acid dehydratase: BBI08_12050, BBI08_16715.
Step 10: (S)-3-Methyl-2-oxopentanoic acid <=> L-Isoleucine. L-Isoleucine + 2-Oxoglutarate <=> (S)-3-Methyl-2-oxopentanoic acid + L-Glutamate (R02199, EC 2.6.1.42). Catalysed by branched-chain amino acid aminotransferase: BBI08_11965, BBI08_13110.

## Reaction sequence 2
Step 1: 5-Phospho-alpha-D-ribose 1-diphosphate <=> 1-(5-Phospho-D-ribosyl)-ATP. 1-(5-Phospho-D-ribosyl)-ATP + Diphosphate <=> ATP + 5-Phospho-alpha-D-ribose 1-diphosphate (R01071, EC 2.4.2.17). Catalysed by ATP phosphoribosyltransferase: BBI08_00975; ATP phosphoribosyltransferase regulatory subunit: BBI08_00970.
Step 2: 1-(5-Phospho-D-ribosyl)-ATP <=> Phosphoribosyl-AMP. 1-(5-Phospho-D-ribosyl)-ATP + H2O <=> Phosphoribosyl-AMP + Diphosphate (R04035, EC 3.6.1.31). Catalysed by phosphoribosyl-AMP cyclohydrolase / phosphoribosyl-ATP pyrophosphohydrolase: BBI08_01005.
Step 3: Phosphoribosyl-AMP <=> 5-(5-Phospho-D-ribosylaminoformimino)-1-(5-phosphoribosyl)-imidazole-4-carboxamide. Phosphoribosyl-AMP + H2O <=> 5-(5-Phospho-D-ribosylaminoformimino)-1-(5-phosphoribosyl)-imidazole-4-carboxamide (R04037, EC 3.5.4.19). Catalysed by phosphoribosyl-AMP cyclohydrolase / phosphoribosyl-ATP pyrophosphohydrolase: BBI08_01005.
Step 4: 5-(5-Phospho-D-ribosylaminoformimino)-1-(5-phosphoribosyl)-imidazole-4-carboxamide <=> N-(5'-Phospho-D-1'-ribulosylformimino)-5-amino-1-(5''-phospho-D-ribosyl)-4-imidazolecarboxamide (R04640, EC 5.3.1.16). Catalysed by phosphoribosylformimino-5-aminoimidazole carboxamide ribotide isomerase: BBI08_00995.
Step 5: N-(5'-Phospho-D-1'-ribulosylformimino)-5-amino-1-(5''-phospho-D-ribosyl)-4-imidazolecarboxamide <=> D-erythro-1-(Imidazol-4-yl)glycerol 3-phosphate. N-(5'-Phospho-D-1'-ribulosylformimino)-5-amino-1-(5''-phospho-D-ribosyl)-4-imidazolecarboxamide + L-Glutamine <=> D-erythro-1-(Imidazol-4-yl)glycerol 3-phosphate + 1-(5'-Phosphoribosyl)-5-amino-4-imidazolecarboxamide + L-Glutamate (R04558, EC 4.3.2.10). Catalysed by imidazole glycerol-phosphate synthase subunit HisF: BBI08_01000; imidazole glycerol-phosphate synthase subunit HisH: BBI08_00990.
Step 6: D-erythro-1-(Imidazol-4-yl)glycerol 3-phosphate <=> 3-(Imidazol-4-yl)-2-oxopropyl phosphate. D-erythro-1-(Imidazol-4-yl)glycerol 3-phosphate <=> 3-(Imidazol-4-yl)-2-oxopropyl phosphate + H2O (R03457, EC 4.2.1.19). Catalysed by imidazoleglycerol-phosphate dehydratase: BBI08_00985.
Step 7: 3-(Imidazol-4-yl)-2-oxopropyl phosphate <=> L-Histidinol phosphate. L-Histidinol phosphate + 2-Oxoglutarate <=> 3-(Imidazol-4-yl)-2-oxopropyl phosphate + L-Glutamate (R03243, EC 2.6.1.9). Catalysed by histidinol-phosphate aminotransferase: BBI08_13970.
Step 8: L-Histidinol phosphate <=> L-Histidinol. L-Histidinol phosphate + H2O <=> L-Histidinol + Orthophosphate (R03013, EC 3.1.3.15). Catalysed by histidinol-phosphatase (PHP family): BBI08_02110, BBI08_11505.
Step 9: L-Histidinol <=> L-Histidinal. L-Histidinol + NAD+ <=> L-Histidinal + NADH + H+ (R03012, EC 1.1.1.23). Catalysed by histidinol dehydrogenase: BBI08_00980.
Step 10: L-Histidinal <=> L-Histidine. L-Histidinal + H2O + NAD+ <=> L-Histidine + NADH + H+ (R01163, EC 1.1.1.23). Catalysed by histidinol dehydrogenase: BBI08_00980.

## Reaction sequence 3
Step 1: Chorismate <=> Isochorismate (R01717, EC 5.4.4.2). Catalysed by menaquinone-specific isochorismate synthase: BBI08_01655.
Step 2: Isochorismate <=> 2-Succinyl-5-enolpyruvyl-6-hydroxy-3-cyclohexene-1-carboxylate. Isochorismate + 2-Oxoglutarate <=> 2-Succinyl-5-enolpyruvyl-6-hydroxy-3-cyclohexene-1-carboxylate + CO2 (R08165, EC 2.2.1.9). Catalysed by 2-succinyl-5-enolpyruvyl-6-hydroxy-3-cyclohexene-1-carboxylate synthase: BBI08_01660.
Step 3: 2-Succinyl-5-enolpyruvyl-6-hydroxy-3-cyclohexene-1-carboxylate <=> (1R,6R)-6-Hydroxy-2-succinylcyclohexa-2,4-diene-1-carboxylate. 2-Succinyl-5-enolpyruvyl-6-hydroxy-3-cyclohexene-1-carboxylate <=> (1R,6R)-6-Hydroxy-2-succinylcyclohexa-2,4-diene-1-carboxylate + Pyruvate (R08166, EC 4.2.99.20). Catalysed by 2-succinyl-6-hydroxy-2,4-cyclohexadiene-1-carboxylate synthase: BBI08_01665.
Step 4: (1R,6R)-6-Hydroxy-2-succinylcyclohexa-2,4-diene-1-carboxylate <=> 2-Succinylbenzoate. 2-Succinylbenzoate + H2O <=> (1R,6R)-6-Hydroxy-2-succinylcyclohexa-2,4-diene-1-carboxylate (R04031, EC 4.2.1.113). Catalysed by o-succinylbenzoate synthase: BBI08_01680.
Step 5: 2-Succinylbenzoate <=> 2-Succinylbenzoyl-CoA. ATP + 2-Succinylbenzoate + CoA <=> AMP + Diphosphate + 2-Succinylbenzoyl-CoA (R04030, EC 6.2.1.26). Catalysed by o-succinylbenzoate---CoA ligase: BBI08_01675.
Step 6: 2-Succinylbenzoyl-CoA <=> 1,4-Dihydroxy-2-naphthoyl-CoA. 2-Succinylbenzoyl-CoA <=> 1,4-Dihydroxy-2-naphthoyl-CoA + H2O (R07263, EC 4.1.3.36). Catalysed by naphthoate synthase: BBI08_01670.
Step 7: 1,4-Dihydroxy-2-naphthoyl-CoA <=> 1,4-Dihydroxy-2-naphthoate. 1,4-Dihydroxy-2-naphthoyl-CoA + H2O <=> 1,4-Dihydroxy-2-naphthoate + CoA (R07262, EC 3.1.2.28). Catalysed by 1,4-dihydroxy-2-naphthoyl-CoA hydrolase: BBI08_14110.
Step 8: 1,4-Dihydroxy-2-naphthoate + all-trans-Polyprenyl diphosphate <=> Demethylmenaquinol. all-trans-Polyprenyl diphosphate + 1,4-Dihydroxy-2-naphthoate <=> Demethylmenaquinol + Diphosphate + CO2 (R10757, EC 2.5.1.74). Catalysed by 1,4-dihydroxy-2-naphthoate polyprenyltransferase: BBI08_01650.
Step 9: Demethylmenaquinol <=> Menaquinol. Demethylmenaquinol + S-Adenosyl-L-methionine <=> Menaquinol + S-Adenosyl-L-homocysteine (R09736, EC 2.1.1.163). Catalysed by demethylmenaquinone methyltransferase / 2-methoxy-6-polyprenyl-1,4-benzoquinol methylase: BBI08_05865.

## Reaction sequence 4
Step 1: D-Glyceraldehyde 3-phosphate + Pyruvate <=> 1-Deoxy-D-xylulose 5-phosphate. Pyruvate + D-Glyceraldehyde 3-phosphate <=> 1-Deoxy-D-xylulose 5-phosphate + CO2 (R05636, EC 2.2.1.7). Catalysed by 1-deoxy-D-xylulose-5-phosphate synthase: BBI08_03440.
Step 2: 1-Deoxy-D-xylulose 5-phosphate <=> 2-C-Methyl-D-erythritol 4-phosphate. 2-C-Methyl-D-erythritol 4-phosphate + NADP+ <=> 1-Deoxy-D-xylulose 5-phosphate + NADPH + H+ (R05688, EC 1.1.1.267). Catalysed by 1-deoxy-D-xylulose-5-phosphate reductoisomerase: BBI08_06680.
Step 3: 2-C-Methyl-D-erythritol 4-phosphate <=> 4-(Cytidine 5'-diphospho)-2-C-methyl-D-erythritol. 2-C-Methyl-D-erythritol 4-phosphate + CTP <=> 4-(Cytidine 5'-diphospho)-2-C-methyl-D-erythritol + Diphosphate (R05633, EC 2.7.7.60). Catalysed by 2-C-methyl-D-erythritol 4-phosphate cytidylyltransferase: BBI08_12995.
Step 4: 4-(Cytidine 5'-diphospho)-2-C-methyl-D-erythritol <=> 2-Phospho-4-(cytidine 5'-diphospho)-2-C-methyl-D-erythritol. 4-(Cytidine 5'-diphospho)-2-C-methyl-D-erythritol + ATP <=> 2-Phospho-4-(cytidine 5'-diphospho)-2-C-methyl-D-erythritol + ADP (R05634, EC 2.7.1.148). Catalysed by 4-diphosphocytidyl-2-C-methyl-D-erythritol kinase: BBI08_12730.
Step 5: 2-Phospho-4-(cytidine 5'-diphospho)-2-C-methyl-D-erythritol <=> 2-C-Methyl-D-erythritol 2,4-cyclodiphosphate. 2-Phospho-4-(cytidine 5'-diphospho)-2-C-methyl-D-erythritol <=> 2-C-Methyl-D-erythritol 2,4-cyclodiphosphate + CMP (R05637, EC 4.6.1.12). Catalysed by 2-C-methyl-D-erythritol 2,4-cyclodiphosphate synthase: BBI08_13000.
Step 6: 2-C-Methyl-D-erythritol 2,4-cyclodiphosphate <=> 1-Hydroxy-2-methyl-2-butenyl 4-diphosphate. 2-C-Methyl-D-erythritol 2,4-cyclodiphosphate + 2 Reduced ferredoxin <=> 1-Hydroxy-2-methyl-2-butenyl 4-diphosphate + H2O + 2 Oxidized ferredoxin (R08689, EC 1.17.7.1). Catalysed by (E)-4-hydroxy-3-methylbut-2-enyl-diphosphate synthase: BBI08_03225. Alternatively: 1-Hydroxy-2-methyl-2-butenyl 4-diphosphate + H2O + Oxidized flavodoxin <=> 2-C-Methyl-D-erythritol 2,4-cyclodiphosphate + Reduced flavodoxin (R10859, EC 1.17.7.3). Catalysed by (E)-4-hydroxy-3-methylbut-2-enyl-diphosphate synthase: BBI08_03225.
Step 7: 1-Hydroxy-2-methyl-2-butenyl 4-diphosphate <=> Isopentenyl diphosphate. 1-Hydroxy-2-methyl-2-butenyl 4-diphosphate + 2 Reduced ferredoxin + 2 H+ <=> Isopentenyl diphosphate + 2 Oxidized ferredoxin + H2O (R05884, EC 1.17.7.4). Catalysed by 4-hydroxy-3-methylbut-2-en-1-yl diphosphate reductase: BBI08_03190.
Step 8: Isopentenyl diphosphate <=> Dimethylallyl diphosphate (R01123, EC 5.3.3.2). Catalysed by isopentenyl-diphosphate Delta-isomerase: BBI08_05910.

## Reaction sequence 5
Step 1: Phosphoenolpyruvate + D-Erythrose 4-phosphate <=> 2-Dehydro-3-deoxy-D-arabino-heptonate 7-phosphate. Phosphoenolpyruvate + D-Erythrose 4-phosphate + H2O <=> 2-Dehydro-3-deoxy-D-arabino-heptonate 7-phosphate + Orthophosphate (R01826, EC 2.5.1.54). Catalysed by 3-deoxy-7-phosphoheptulonate synthase / chorismate mutase: BBI08_02045.
Step 2: 2-Dehydro-3-deoxy-D-arabino-heptonate 7-phosphate <=> 3-Dehydroquinate. 2-Dehydro-3-deoxy-D-arabino-heptonate 7-phosphate <=> 3-Dehydroquinate + Orthophosphate (R03083, EC 4.2.3.4). Catalysed by 3-dehydroquinate synthase: BBI08_05845.
Step 3: 3-Dehydroquinate <=> 3-Dehydroshikimate. 3-Dehydroquinate <=> 3-Dehydroshikimate + H2O (R03084, EC 4.2.1.10). Catalysed by 3-dehydroquinate dehydratase II: BBI08_03385.
Step 4: 3-Dehydroshikimate <=> Shikimate. Shikimate + NADP+ <=> 3-Dehydroshikimate + NADPH + H+ (R02413, EC 1.1.1.25). Catalysed by shikimate dehydrogenase: BBI08_02975.
Step 5: Shikimate <=> Shikimate 3-phosphate. ATP + Shikimate <=> ADP + Shikimate 3-phosphate (R02412, EC 2.7.1.71). Catalysed by shikimate kinase: BBI08_03350, BBI08_14175.
Step 6: Shikimate 3-phosphate <=> 5-O-(1-Carboxyvinyl)-3-phosphoshikimate. Phosphoenolpyruvate + Shikimate 3-phosphate <=> Orthophosphate + 5-O-(1-Carboxyvinyl)-3-phosphoshikimate (R03460, EC 2.5.1.19). Catalysed by 3-phosphoshikimate 1-carboxyvinyltransferase: BBI08_05830.
Step 7: 5-O-(1-Carboxyvinyl)-3-phosphoshikimate <=> Chorismate. 5-O-(1-Carboxyvinyl)-3-phosphoshikimate <=> Chorismate + Orthophosphate (R01714, EC 4.2.3.5). Catalysed by chorismate synthase: BBI08_05850.

## Reaction sequence 6
Step 1: Acetyl-CoA + Oxaloacetate <=> Citrate. Citrate + CoA <=> Acetyl-CoA + H2O + Oxaloacetate (R00351, EC 2.3.3.1, 2.3.3.5). Catalysed by citrate synthase: BBI08_02265, BBI08_04540, BBI08_13390.
Step 2: Citrate <=> cis-Aconitate. Citrate <=> cis-Aconitate + H2O (R01325, EC 4.2.1.3). Catalysed by aconitate hydratase: BBI08_03670.
Step 3: cis-Aconitate <=> Isocitrate. Isocitrate <=> cis-Aconitate + H2O (R01900, EC 4.2.1.3). Catalysed by aconitate hydratase: BBI08_03670.
Step 4: Isocitrate <=> Glyoxylate. Isocitrate <=> Succinate + Glyoxylate (R00479, EC 4.1.3.1). Catalysed by isocitrate/methylisocitrate lyase: BBI08_04600.
Step 5: Acetyl-CoA + Glyoxylate <=> (S)-Malate. (S)-Malate + CoA <=> Acetyl-CoA + H2O + Glyoxylate (R00472, EC 2.3.3.9). Catalysed by malate synthase: BBI08_08180.
Step 6: (S)-Malate <=> Oxaloacetate. (S)-Malate + NAD+ <=> Oxaloacetate + NADH + H+ (R00342, EC 1.1.1.37). Catalysed by malate dehydrogenase: BBI08_02275.

## Reaction sequence 7
Step 1: L-Aspartate <=> 4-Phospho-L-aspartate. ATP + L-Aspartate <=> ADP + 4-Phospho-L-aspartate (R00480, EC 2.7.2.4). Catalysed by aspartate kinase: BBI08_02505, BBI08_08135.
Step 2: 4-Phospho-L-aspartate <=> L-Aspartate 4-semialdehyde. L-Aspartate 4-semialdehyde + Orthophosphate + NADP+ <=> 4-Phospho-L-aspartate + NADPH + H+ (R02291, EC 1.2.1.11). Catalysed by aspartate-semialdehyde dehydrogenase: BBI08_06600.
Step 3: L-Aspartate 4-semialdehyde <=> L-Homoserine. L-Homoserine + NAD+ <=> L-Aspartate 4-semialdehyde + NADH + H+ (R01773, EC 1.1.1.3). Catalysed by homoserine dehydrogenase: BBI08_08130, BBI08_16680. Alternatively: L-Homoserine + NADP+ <=> L-Aspartate 4-semialdehyde + NADPH + H+ (R01775, EC 1.1.1.3). Catalysed by homoserine dehydrogenase: BBI08_08130, BBI08_16680.
Step 4: L-Homoserine <=> O-Phospho-L-homoserine. ATP + L-Homoserine <=> ADP + O-Phospho-L-homoserine (R01771, EC 2.7.1.39). Catalysed by homoserine kinase: BBI08_08120.
Step 5: O-Phospho-L-homoserine <=> L-Threonine. O-Phospho-L-homoserine + H2O <=> L-Threonine + Orthophosphate (R01466, EC 4.2.3.1). Catalysed by threonine synthase: BBI08_08125.

## Reaction sequence 8
Step 1: L-Valine <=> 3-Methyl-2-oxobutanoic acid. Reaction R01214 (BBI08_11965, BBI08_13110), as in step 5 of reaction sequence 1.
Step 2: 3-Methyl-2-oxobutanoic acid <=> 2-Dehydropantoate. 5,10-Methylenetetrahydrofolate + 3-Methyl-2-oxobutanoic acid + H2O <=> Tetrahydrofolate + 2-Dehydropantoate (R01226, EC 2.1.2.11). Catalysed by 3-methyl-2-oxobutanoate hydroxymethyltransferase: BBI08_11735.
Step 3: 2-Dehydropantoate <=> (R)-Pantoate. (R)-Pantoate + NADP+ <=> 2-Dehydropantoate + NADPH + H+ (R02472, EC 1.1.1.169). Catalysed by 2-dehydropantoate 2-reductase: BBI08_07150, BBI08_14355, BBI08_16610.
Step 4: New starting compound: L-Aspartate <=> beta-Alanine. L-Aspartate <=> beta-Alanine + CO2 (R00489, EC 4.1.1.11). Catalysed by aspartate 1-decarboxylase: BBI08_05745.
Step 5: (R)-Pantoate + beta-Alanine <=> Pantothenate. ATP + (R)-Pantoate + beta-Alanine <=> AMP + Diphosphate + Pantothenate (R02473, EC 6.3.2.1). Catalysed by pantoate--beta-alanine ligase: BBI08_05750.

## Reaction sequence 9
Step 1: 3-Methyl-2-oxobutanoic acid + Acetyl-CoA <=> alpha-Isopropylmalate. alpha-Isopropylmalate + CoA <=> Acetyl-CoA + 3-Methyl-2-oxobutanoic acid + H2O (R01213, EC 2.3.3.13). Catalysed by 2-isopropylmalate synthase: BBI08_13130.
Step 2: alpha-Isopropylmalate <=> (2R,3S)-3-Isopropylmalate. alpha-Isopropylmalate <=> 2-Isopropylmaleate + H2O (R03968, EC 4.2.1.33). Catalysed by 3-isopropylmalate/(R)-2-methylmalate dehydratase large subunit: BBI08_13140; 3-isopropylmalate/(R)-2-methylmalate dehydratase small subunit: BBI08_13145. Then: (2R,3S)-3-Isopropylmalate <=> 2-Isopropylmaleate + H2O (R04001, EC 4.2.1.33). Catalysed by 3-isopropylmalate/(R)-2-methylmalate dehydratase large subunit: BBI08_13140; 3-isopropylmalate/(R)-2-methylmalate dehydratase small subunit: BBI08_13145.
Step 3: (2R,3S)-3-Isopropylmalate => 4-Methyl-2-oxopentanoate. (2R,3S)-3-Isopropylmalate + NAD+ <=> (2S)-2-Isopropyl-3-oxosuccinate + NADH + H+ (R04426, EC 1.1.1.85). Catalysed by 3-isopropylmalate dehydrogenase: BBI08_13135. Then: 4-Methyl-2-oxopentanoate + CO2 <=> (2S)-2-Isopropyl-3-oxosuccinate (R01652). Non-enzymatic.

## Reaction sequence 10
Step 1: D-Glucose 1-phosphate <=> dTDP-glucose. dTTP + D-Glucose 1-phosphate <=> Diphosphate + dTDP-glucose (R02328, EC 2.7.7.24). Catalysed by glucose-1-phosphate thymidylyltransferase: BBI08_08590, BBI08_08860.
Step 2: dTDP-glucose <=> dTDP-4-oxo-6-deoxy-D-glucose. dTDP-glucose <=> dTDP-4-oxo-6-deoxy-D-glucose + H2O (R06513, EC 4.2.1.46). Catalysed by dTDP-glucose 4,6-dehydratase: BBI08_08585, BBI08_08845, BBI08_08955.
Step 3: dTDP-4-oxo-6-deoxy-D-glucose <=> dTDP-4-dehydro-beta-L-rhamnose (R06514, EC 5.1.3.13). Catalysed by dTDP-4-dehydrorhamnose 3,5-epimerase: BBI08_08855.
Step 4: dTDP-4-dehydro-beta-L-rhamnose <=> dTDP-L-rhamnose. dTDP-L-rhamnose + NADP+ <=> dTDP-4-dehydro-beta-L-rhamnose + NADPH + H+ (R02777, EC 1.1.1.133). Catalysed by dTDP-4-dehydrorhamnose reductase: BBI08_08850.

## Reaction sequence 11
Step 1: Dimethylallyl diphosphate + Isopentenyl diphosphate <=> Geranyl diphosphate. Dimethylallyl diphosphate + Isopentenyl diphosphate <=> Diphosphate + Geranyl diphosphate (R01658, EC 2.5.1.1). Catalysed by geranylgeranyl diphosphate synthase, type II: BBI08_03435.
Step 2: Geranyl diphosphate + Isopentenyl diphosphate <=> trans,trans-Farnesyl diphosphate. Geranyl diphosphate + Isopentenyl diphosphate <=> Diphosphate + trans,trans-Farnesyl diphosphate (R02003, EC 2.5.1.10). Catalysed by geranylgeranyl diphosphate synthase, type II: BBI08_03435.
Step 3: trans,trans-Farnesyl diphosphate + Isopentenyl diphosphate <=> Geranylgeranyl diphosphate. trans,trans-Farnesyl diphosphate + Isopentenyl diphosphate <=> Diphosphate + Geranylgeranyl diphosphate (R02061, EC 2.5.1.29). Catalysed by geranylgeranyl diphosphate synthase, type II: BBI08_03435.

## Reaction sequence 12
Step 1: L-Serine <=> O-Acetyl-L-serine. L-Serine + Acetyl-CoA <=> O-Acetyl-L-serine + CoA (R00586, EC 2.3.1.30). Catalysed by serine O-acetyltransferase: BBI08_13010.
Step 2: O-Acetyl-L-serine + Hydrogen sulfide <=> L-Cysteine. O-Acetyl-L-serine + Hydrogen sulfide <=> L-Cysteine + Acetate (R00897, EC 2.5.1.47). Catalysed by cysteine synthase: BBI08_12855, BBI08_16535.

## Reaction sequence 13 (genes listed for only part of it)
Step 1: L-Glutamate <=> L-Glutamyl-tRNA(Glu). Reaction R05578. No gene is listed for this step.
Step 2: L-Glutamyl-tRNA(Glu) <=> (S)-4-Amino-5-oxopentanoate. L-Glutamyl-tRNA(Glu) + NADPH + H+ <=> (S)-4-Amino-5-oxopentanoate + tRNA(Glu) + NADP+ (R04109, EC 1.2.1.70). Catalysed by glutamyl-tRNA reductase: BBI08_02580.
Step 3: (S)-4-Amino-5-oxopentanoate <=> 5-Aminolevulinate. 5-Aminolevulinate <=> (S)-4-Amino-5-oxopentanoate (R02272, EC 5.4.3.8). Catalysed by glutamate-1-semialdehyde 2,1-aminomutase: BBI08_00420, BBI08_02605.
Step 4: 5-Aminolevulinate <=> Porphobilinogen. 2 5-Aminolevulinate <=> Porphobilinogen + 2 H2O (R00036, EC 4.2.1.24). Catalysed by porphobilinogen synthase: BBI08_02600.
Step 5: Porphobilinogen <=> Hydroxymethylbilane. 4 Porphobilinogen + H2O <=> Hydroxymethylbilane + 4 Ammonia (R00084, EC 2.5.1.61). Catalysed by hydroxymethylbilane synthase: BBI08_02590.
Step 6: Hydroxymethylbilane <=> Uroporphyrinogen III. Hydroxymethylbilane <=> Uroporphyrinogen III + H2O (R03165, EC 4.2.1.75). Catalysed by uroporphyrinogen-III synthase: BBI08_02595.
Step 7: Uroporphyrinogen III <=> Coproporphyrinogen III. Uroporphyrinogen III <=> Coproporphyrinogen III + 4 CO2 (R03197, EC 4.1.1.37). Catalysed by uroporphyrinogen decarboxylase: BBI08_00840.
Step 8: Coproporphyrinogen III <=> Protoporphyrinogen IX. Coproporphyrinogen III + 2 S-Adenosyl-L-methionine <=> Protoporphyrinogen IX + 2 CO2 + 2 L-Methionine + 2 5'-Deoxyadenosine (R06895, EC 1.3.98.3). Catalysed by oxygen-independent coproporphyrinogen III oxidase: BBI08_03035.
Step 9: Protoporphyrinogen IX <=> Protoporphyrin. Protoporphyrinogen IX + 3 Oxygen <=> Protoporphyrin + 3 Hydrogen peroxide (R03222, EC 1.3.3.4). Catalysed by protoporphyrinogen/coproporphyrinogen III oxidase: BBI08_14095.
Step 10: Protoporphyrin <=> Heme. Protoporphyrin + Fe2+ <=> Heme + 2 H+ (R00310, EC 4.98.1.1). Catalysed by protoporphyrin/coproporphyrin ferrochelatase: BBI08_00845.

## Reaction sequence 14 (genes listed for only part of it)
Step 1: GTP <=> 2,5-Diamino-6-(5-phospho-D-ribosylamino)pyrimidin-4(3H)-one. GTP + 4 H2O <=> Formate + 2,5-Diamino-6-(5-phospho-D-ribosylamino)pyrimidin-4(3H)-one + 2 Orthophosphate (R00425, EC 3.5.4.25). Catalysed by GTP cyclohydrolase II: BBI08_14000.
Step 2: 2,5-Diamino-6-(5-phospho-D-ribosylamino)pyrimidin-4(3H)-one <=> 5-Amino-6-(5'-phosphoribosylamino)uracil. 2,5-Diamino-6-(5-phospho-D-ribosylamino)pyrimidin-4(3H)-one + H2O <=> 5-Amino-6-(5'-phosphoribosylamino)uracil + Ammonia (R03459, EC 3.5.4.26). Catalysed by diaminohydroxyphosphoribosylaminopyrimidine deaminase / 5-amino-6-(5-phosphoribosylamino)uracil reductase: BBI08_13995.
Step 3: 5-Amino-6-(5'-phosphoribosylamino)uracil <=> 5-Amino-6-(5'-phospho-D-ribitylamino)uracil. 5-Amino-6-(5'-phospho-D-ribitylamino)uracil + NADP+ <=> 5-Amino-6-(5'-phosphoribosylamino)uracil + NADPH + H+ (R03458, EC 1.1.1.193). Catalysed by diaminohydroxyphosphoribosylaminopyrimidine deaminase / 5-amino-6-(5-phosphoribosylamino)uracil reductase: BBI08_13995.
Step 4: 5-Amino-6-(5'-phospho-D-ribitylamino)uracil <=> 5-Amino-6-(1-D-ribitylamino)uracil. 5-Amino-6-(5'-phospho-D-ribitylamino)uracil + H2O <=> 5-Amino-6-(1-D-ribitylamino)uracil + Orthophosphate (R07280, EC 3.1.3.104). Catalysed by 5-amino-6-(5-phospho-D-ribitylamino)uracil phosphatase: BBI08_07850.
Step 5: New starting compound: D-Ribulose 5-phosphate <=> L-3,4-Dihydroxybutan-2-one 4-phosphate. Reaction R07281. No gene is listed for this step.
Step 6: 5-Amino-6-(1-D-ribitylamino)uracil + L-3,4-Dihydroxybutan-2-one 4-phosphate <=> 6,7-Dimethyl-8-(D-ribityl)lumazine. 5-Amino-6-(1-D-ribitylamino)uracil + L-3,4-Dihydroxybutan-2-one 4-phosphate <=> 6,7-Dimethyl-8-(D-ribityl)lumazine + 2 H2O + Orthophosphate (R04457, EC 2.5.1.78). Catalysed by 6,7-dimethyl-8-ribityllumazine synthase: BBI08_10410.
Step 7: 6,7-Dimethyl-8-(D-ribityl)lumazine <=> Riboflavin. 2 6,7-Dimethyl-8-(D-ribityl)lumazine <=> Riboflavin + 5-Amino-6-(1-D-ribitylamino)uracil (R00066, EC 2.5.1.9). Catalysed by riboflavin synthase: BBI08_10420.
Step 8: Riboflavin <=> FMN. ATP + Riboflavin <=> ADP + FMN (R00549, EC 2.7.1.26). Catalysed by riboflavin kinase / FMN adenylyltransferase: BBI08_06620.
Step 9: FMN <=> FAD. ATP + FMN <=> Diphosphate + FAD (R00161, EC 2.7.7.2). Catalysed by riboflavin kinase / FMN adenylyltransferase: BBI08_06620.

## Reaction sequence 15 (genes listed for only part of it)
Step 1: L-Aspartate <=> 4-Phospho-L-aspartate. Reaction R00480 (BBI08_02505, BBI08_08135), as in step 1 of reaction sequence 7.
Step 2: 4-Phospho-L-aspartate <=> L-Aspartate 4-semialdehyde. Reaction R02291 (BBI08_06600), as in step 2 of reaction sequence 7.
Step 3: L-Aspartate 4-semialdehyde <=> (2S,4S)-4-Hydroxy-2,3,4,5-tetrahydrodipicolinate. L-Aspartate 4-semialdehyde + Pyruvate <=> (2S,4S)-4-Hydroxy-2,3,4,5-tetrahydrodipicolinate + H2O (R10147, EC 4.3.3.7). Catalysed by 4-hydroxy-tetrahydrodipicolinate synthase: BBI08_11030.
Step 4: (2S,4S)-4-Hydroxy-2,3,4,5-tetrahydrodipicolinate <=> 2,3,4,5-Tetrahydrodipicolinate. 2,3,4,5-Tetrahydrodipicolinate + NAD+ + H2O <=> (2S,4S)-4-Hydroxy-2,3,4,5-tetrahydrodipicolinate + NADH + H+ (R04198, EC 1.17.1.8). Catalysed by 4-hydroxy-tetrahydrodipicolinate reductase: BBI08_05775. Alternatively: 2,3,4,5-Tetrahydrodipicolinate + NADP+ + H2O <=> (2S,4S)-4-Hydroxy-2,3,4,5-tetrahydrodipicolinate + NADPH + H+ (R04199, EC 1.17.1.8). Catalysed by 4-hydroxy-tetrahydrodipicolinate reductase: BBI08_05775.
Step 5: 2,3,4,5-Tetrahydrodipicolinate <=> LL-2,6-Diaminoheptanedioate. Reaction R07613. No gene is listed for this step.
Step 6: LL-2,6-Diaminoheptanedioate <=> meso-2,6-Diaminoheptanedioate (R02735, EC 5.1.1.7). Catalysed by diaminopimelate epimerase: BBI08_04850.
Step 7: meso-2,6-Diaminoheptanedioate <=> L-Lysine. meso-2,6-Diaminoheptanedioate <=> L-Lysine + CO2 (R00451, EC 4.1.1.20). Catalysed by diaminopimelate decarboxylase: BBI08_06040.

## Reaction sequence 16 (genes listed for only part of it)
Step 1: Chorismate <=> Anthranilate. Chorismate + Ammonia <=> Anthranilate + Pyruvate + H2O (R00985, EC 4.1.3.27). Catalysed by anthranilate synthase component I: BBI08_13930; anthranilate synthase component II: BBI08_13935. Alternatively: Chorismate + L-Glutamine <=> Anthranilate + Pyruvate + L-Glutamate (R00986, EC 4.1.3.27). Catalysed by anthranilate synthase component I: BBI08_13930; anthranilate synthase component II: BBI08_13935.
Step 2: Anthranilate <=> N-(5-Phospho-D-ribosyl)anthranilate. N-(5-Phospho-D-ribosyl)anthranilate + Diphosphate <=> Anthranilate + 5-Phospho-alpha-D-ribose 1-diphosphate (R01073, EC 2.4.2.18). Catalysed by anthranilate phosphoribosyltransferase: BBI08_14860.
Step 3: N-(5-Phospho-D-ribosyl)anthranilate <=> 1-(2-Carboxyphenylamino)-1-deoxy-D-ribulose 5-phosphate. Reaction R03509. No gene is listed for this step.
Step 4: 1-(2-Carboxyphenylamino)-1-deoxy-D-ribulose 5-phosphate <=> Indoleglycerol phosphate. 1-(2-Carboxyphenylamino)-1-deoxy-D-ribulose 5-phosphate <=> Indoleglycerol phosphate + CO2 + H2O (R03508, EC 4.1.1.48). Catalysed by indole-3-glycerol phosphate synthase: BBI08_14865.
Step 5: Indoleglycerol phosphate <=> L-Tryptophan. L-Serine + Indoleglycerol phosphate <=> L-Tryptophan + D-Glyceraldehyde 3-phosphate + H2O (R02722, EC 4.2.1.20). Catalysed by tryptophan synthase alpha chain: BBI08_14875; tryptophan synthase beta chain: BBI08_14870.

## Reaction sequence 17 (genes listed for only part of it)
Step 1: Ammonia <=> L-Glutamine. ATP + L-Glutamate + Ammonia <=> ADP + Orthophosphate + L-Glutamine (R00253, EC 6.3.1.2). Catalysed by glutamine synthetase: BBI08_06460.
Step 2: L-Glutamine <=> Carbamoyl phosphate. 2 ATP + L-Glutamine + HCO3- + H2O <=> 2 ADP + Orthophosphate + L-Glutamate + Carbamoyl phosphate (R00575, EC 6.3.5.5). Catalysed by carbamoyl-phosphate synthase large subunit: BBI08_07010, BBI08_12800; carbamoyl-phosphate synthase small subunit: BBI08_07015, BBI08_12805.
Step 3: Carbamoyl phosphate <=> L-Citrulline. Carbamoyl phosphate + L-Ornithine <=> Orthophosphate + L-Citrulline (R01398, EC 2.1.3.3). Catalysed by ornithine carbamoyltransferase: BBI08_12795.
Step 4: L-Citrulline <=> N-(L-Arginino)succinate. ATP + L-Citrulline + L-Aspartate <=> AMP + Diphosphate + N-(L-Arginino)succinate (R01954, EC 6.3.4.5). Catalysed by argininosuccinate synthase: BBI08_03585.
Step 5: N-(L-Arginino)succinate <=> L-Arginine. N-(L-Arginino)succinate <=> Fumarate + L-Arginine (R01086, EC 4.3.2.1). Catalysed by argininosuccinate lyase: BBI08_03590.
Step 6: L-Arginine <=> CO2 + Ammonia. Reaction R13308. No gene is listed for this step.

## Reaction sequence 18
Step 1: Chorismate <=> Prephenate (R01715, EC 5.4.99.5). Catalysed by chorismate mutase: BBI08_05840; chorismate mutase: BBI08_02765; 3-deoxy-7-phosphoheptulonate synthase / chorismate mutase: BBI08_02045.
Step 2: Prephenate <=> Phenylpyruvate. Prephenate <=> Phenylpyruvate + H2O + CO2 (R01373, EC 4.2.1.51). Catalysed by prephenate dehydratase: BBI08_02770.
Step 3: Phenylpyruvate <=> L-Phenylalanine. L-Phenylalanine + 2-Oxoglutarate <=> Phenylpyruvate + L-Glutamate (R00694, EC 2.6.1.1, 2.6.1.9). Catalysed by aspartate aminotransferase: BBI08_05725; histidinol-phosphate aminotransferase: BBI08_13970.

## Reaction sequence 19 (genes listed for only part of it)
Step 1: D-Glucose 1-phosphate <=> ADP-glucose. ATP + D-Glucose 1-phosphate <=> Diphosphate + ADP-glucose (R00948, EC 2.7.7.27). Catalysed by glucose-1-phosphate adenylyltransferase: BBI08_14200, BBI08_14205.
Step 2: ADP-glucose <=> Amylose. ADP-glucose + Amylose <=> ADP + Amylose (R02421, EC 2.4.1.21). Catalysed by starch synthase: BBI08_14210.
Step 3: Amylose <=> Starch (R02110, EC 2.4.1.18). Catalysed by 1,4-alpha-glucan branching enzyme: BBI08_14195.
Step 4: Starch <=> Maltodextrin. Reaction R11261. No gene is listed for this step.
Step 5: Maltodextrin <=> 1-alpha-D-[(1->4)-alpha-D-Glucosyl](n-1)-alpha-D-glucopyranoside. Reaction R01824. No gene is listed for this step.
Step 6: 1-alpha-D-[(1->4)-alpha-D-Glucosyl](n-1)-alpha-D-glucopyranoside <=> alpha,alpha-Trehalose. Reaction R11256. No gene is listed for this step.

## Further reactions
* trans,trans-Farnesyl diphosphate <=> Presqualene diphosphate. 2 trans,trans-Farnesyl diphosphate <=> Diphosphate + Presqualene diphosphate (R00702, EC 2.5.1.21, 2.5.1.96). Catalysed by farnesyl-diphosphate farnesyltransferase: BBI08_15050; 4,4'-diapophytoene synthase: BBI08_10750.
* Presqualene diphosphate <=> Squalene. Presqualene diphosphate + NADPH + H+ <=> Diphosphate + Squalene + NADP+ (R02872, EC 2.5.1.21). Catalysed by farnesyl-diphosphate farnesyltransferase: BBI08_15050.
* 3-Oxo-OPC8-CoA <=> OPC6-CoA. OPC6-CoA + Acetyl-CoA <=> CoA + 3-Oxo-OPC8-CoA (R07891, EC 2.3.1.16). Catalysed by acetyl-CoA acyltransferase: BBI08_14830.
* 3-Oxo-OPC6-CoA <=> OPC4-CoA. OPC4-CoA + Acetyl-CoA <=> CoA + 3-Oxo-OPC6-CoA (R07895, EC 2.3.1.16). Catalysed by acetyl-CoA acyltransferase: BBI08_14830.
* 3-Oxo-OPC4-CoA <=> (+)-7-Isojasmonic acid CoA. (+)-7-Isojasmonic acid CoA + Acetyl-CoA <=> CoA + 3-Oxo-OPC4-CoA (R07899, EC 2.3.1.16). Catalysed by acetyl-CoA acyltransferase: BBI08_14830.
* 15-cis-Phytoene <=> all-trans-Phytofluene. 15-cis-Phytoene + Acceptor <=> all-trans-Phytofluene + Reduced acceptor (R09692, EC 1.3.99.28, 1.3.99.29, 1.3.99.31). Catalysed by phytoene desaturase: BBI08_10755.
* all-trans-Phytofluene <=> all-trans-zeta-Carotene. all-trans-Phytofluene + Acceptor <=> all-trans-zeta-Carotene + Reduced acceptor (R04787, EC 1.3.99.28, 1.3.99.29, 1.3.99.31). Catalysed by phytoene desaturase: BBI08_10755.
* all-trans-zeta-Carotene <=> all-trans-Neurosporene. all-trans-zeta-Carotene + Reduced acceptor + Oxygen <=> all-trans-Neurosporene + 2 H2O + Acceptor (R04798, EC 1.3.99.26, 1.3.99.28, 1.3.99.31). Catalysed by phytoene desaturase: BBI08_10755.
* all-trans-Neurosporene <=> Lycopene. all-trans-Neurosporene + Reduced acceptor + Oxygen <=> Lycopene + Acceptor + 2 H2O (R04800, EC 1.3.99.26, 1.3.99.31). Catalysed by phytoene desaturase: BBI08_10755.
* Acetyl-CoA <=> Acetoacetyl-CoA. 2 Acetyl-CoA <=> CoA + Acetoacetyl-CoA (R00238, EC 2.3.1.16, 2.3.1.9). Catalysed by acetyl-CoA C-acetyltransferase: BBI08_06085, BBI08_09380; acetyl-CoA acyltransferase: BBI08_14830.
* (5S,6S)-6-Amino-5-hydroxycyclohexa-1,3-diene-1-carboxylate <=> (1R,6S)-6-Amino-5-oxocyclohex-2-ene-1-carboxylate (R09707, EC 5.3.3.17). Catalysed by trans-2,3-dihydro-3-hydroxyanthranilate isomerase: BBI08_16550.
* Hydrogen peroxide <=> Oxygen. 2 Hydrogen peroxide <=> Oxygen + 2 H2O (R00009, EC 1.11.1.6). Catalysed by catalase: BBI08_09975.
* Glyoxylate + L-Glutamate <=> 2-Oxoglutarate + Glycine. Glycine + 2-Oxoglutarate <=> Glyoxylate + L-Glutamate (R00372, EC 2.6.1.-). Catalysed by 2-aminoadipate transaminase: BBI08_16350.
* Glycine <=> L-Serine. 5,10-Methylenetetrahydrofolate + Glycine + H2O <=> Tetrahydrofolate + L-Serine (R00945, EC 2.1.2.1). Catalysed by glycine hydroxymethyltransferase: BBI08_09260.
* Hydroxypyruvate <=> D-Glycerate. D-Glycerate + NAD+ <=> Hydroxypyruvate + NADH + H+ (R01388, EC 1.1.1.26). Catalysed by glyoxylate reductase: BBI08_09790.
* Glycine <=> Ammonia. Glycine + Tetrahydrofolate + NAD+ <=> 5,10-Methylenetetrahydrofolate + Ammonia + CO2 + NADH + H+ (R01221, EC 1.4.1.27). Catalysed by glycine cleavage system P protein (glycine dehydrogenase) subunit 1: BBI08_03360; glycine cleavage system P protein (glycine dehydrogenase) subunit 2: BBI08_03365; dihydrolipoyl dehydrogenase: BBI08_03495, BBI08_07365; glycine cleavage system T protein (aminomethyltransferase): BBI08_03355; glycine cleavage system H protein: BBI08_01245.
* 2-Methoxy-6-all-trans-polyprenyl-1,4-benzoquinol <=> 5-Methoxy-2-methyl-3-(all-trans-polyprenyl)benzene-1,4-diol. S-Adenosyl-L-methionine + 2-Methoxy-6-all-trans-polyprenyl-1,4-benzoquinol <=> S-Adenosyl-L-homocysteine + 5-Methoxy-2-methyl-3-(all-trans-polyprenyl)benzene-1,4-diol (R09737, EC 2.1.1.201). Catalysed by demethylmenaquinone methyltransferase / 2-methoxy-6-polyprenyl-1,4-benzoquinol methylase: BBI08_05865.
* D-Fructose 6-phosphate <=> D-Mannose 6-phosphate. D-Mannose 6-phosphate <=> D-Fructose 6-phosphate (R00772, EC 5.3.1.8). Catalysed by mannose-6-phosphate isomerase: BBI08_08535.
* D-Mannose 1-phosphate <=> GDP-mannose. GTP + D-Mannose 1-phosphate <=> Diphosphate + GDP-mannose (R00885, EC 2.7.7.13). Catalysed by mannose-1-phosphate guanylyltransferase: BBI08_08540.
* Anthraniloyl-CoA <=> 2-Methylquinolin-4-ol. Anthraniloyl-CoA + 2 Malonyl-CoA <=> 2-Methylquinolin-4-ol + 3 CO2 + 3 CoA (R12049, EC 2.3.1.-). Catalysed by acyl carrier protein: BBI08_06830.
* Indoleglycerol phosphate <=> Indole. Indoleglycerol phosphate <=> Indole + D-Glyceraldehyde 3-phosphate (R02340, EC 4.2.1.20). Catalysed by tryptophan synthase alpha chain: BBI08_14875; tryptophan synthase beta chain: BBI08_14870.
* L-Methionine <=> S-Adenosyl-L-methionine. Orthophosphate + Diphosphate + S-Adenosyl-L-methionine <=> ATP + L-Methionine + H2O (R00177, EC 2.5.1.6). Catalysed by S-adenosylmethionine synthetase: BBI08_01720.
* Fe-coproporphyrin III <=> Heme. Fe-coproporphyrin III + 2 Hydrogen peroxide <=> Heme + 2 CO2 + 4 H2O (R11522, EC 1.3.98.5). Catalysed by hydrogen peroxide-dependent heme synthase: BBI08_09510.
* L-Arogenate <=> L-Phenylalanine. L-Arogenate <=> L-Phenylalanine + H2O + CO2 (R00691, EC 4.2.1.51). Catalysed by prephenate dehydratase: BBI08_02770.
* Presqualene diphosphate <=> 4,4'-Diapophytoene. Presqualene diphosphate <=> 4,4'-Diapophytoene + Diphosphate (R09793, EC 2.5.1.96). Catalysed by 4,4'-diapophytoene synthase: BBI08_10750.
* 4,4'-Diapophytoene <=> 4,4'-Diaponeurosporene. 4,4'-Diapophytoene + 3 FAD <=> 4,4'-Diaponeurosporene + 3 FADH2 (R07653, EC 1.3.8.2). Catalysed by 4,4'-diapophytoene desaturase: BBI08_10760.
* trans,trans-Farnesyl diphosphate <=> di-trans,poly-cis-Undecaprenyl diphosphate. trans,trans-Farnesyl diphosphate + 8 Isopentenyl diphosphate <=> di-trans,poly-cis-Undecaprenyl diphosphate + 8 Diphosphate (R06447, EC 2.5.1.31). Catalysed by undecaprenyl diphosphate synthase: BBI08_06690.

This pathway is Biosynthesis of secondary metabolites - Planococcus halocryophilus.
KEGG pathway phc01110
Class: Pathway map
